Arginine and proline metabolism in Escherichia coli P0305260 11
Subsystem of AGORA2 Escherichia coli P0305260 11, a genome-scale metabolic model of Escherichia coli P0305260 11, version 2.01. It holds 35 reactions and 29 genes.

reaction | equation | compartment | EC | gene rule | PMID
5DOAN: 5-deoxyadenosine nuclosidase | 5-Deoxyadenosine + H2O -> 5-deoxyribose + Adenine | cytosol | - | - | -
ACONMT: Trans-aconitate methyltransferase | trans-Aconitate + S-Adenosyl-L-methionine -> E-3-carboxy-2-pentenedioate 6-methyl ester + S-Adenosyl-L-homocysteine | cytosol | 2.1.1.144 | ECP030526011_RS08280 | -
ACOTA: acetylornithine transaminase | N(2)-acetyl-L-ornithine + 2-Oxoglutarate <-> 2-acetamido-5-oxopentanoate + L-glutamate | cytosol | 2.6.1.11 | 1116085.3.4246_7.peg | -
GLU5K: glutamate 5-kinase | ATP + L-glutamate -> ADP + L-Glutamate 5-phosphate | cytosol | 2.7.2.11 | 1116085.3.305.peg | -
G5SDr: Glutamate-5-semialdehyde dehydrogenase, reversible | L-Glutamate 5-phosphate + H+ + NADPH <-> L-Glutamate 5-semialdehyde + NADP+ + phosphate | cytosol | 1.2.1.41 | ECP030526011_RS01530 | -
ORNTAC: ornithine transacetylase | N(2)-acetyl-L-ornithine + L-glutamate <-> N-acetyl-L-glutamate(2-) + Ornithine | cytosol | 2.3.1.35 | 1116085.3.4245.peg | -
ACGK: acetylglutamate kinase | N-acetyl-L-glutamate(2-) + ATP -> N-acetyl-L-gamma-glutamyl phosphate(3-) + ADP | cytosol | 2.7.2.8 | ECP030526011_RS21230 | -
ADMDC: Adenosylmethionine Decarboxylase | S-Adenosyl-L-methionine + H+ -> S-Adenosylmethioninamine + CO2 | cytosol | 4.1.1.50 | ECP030526011_RS00560 | -
ALPHNH: allophanate hydrolase | Allophanate + H2O + 3 H+ -> 2 CO2 + 2 Ammonium | cytosol | 3.5.1.54 | ECP030526011_RS03980 and ECP030526011_RS03985 | -
AMID: amidase | 4-Guanidinobutanamide + H2O -> 4-Guanidinobutanoate + Ammonium | cytosol | 3.5.1.4 | ECP030526011_RS01210 | -
AMID2: amidase | H2O + 2-Phenylacetamide -> Ammonium + phenylacetate | cytosol | 3.5.1.4 | ECP030526011_RS01210 | -
AMID4: amidase | Acetamide + H2O -> Acetate + Ammonium | cytosol | 3.5.1.4 | ECP030526011_RS01210 | -
AMID5: amidase | Acrylamide + H2O -> acrylate + Ammonium | cytosol | 3.5.1.4 | ECP030526011_RS01210 | -
ARGDC: arginine decarboxylase | L-arginine + H+ -> agmatinium(2+) + CO2 | cytosol | 4.1.1.19 | ECP030526011_RS22120 or ECP030526011_RS15875 | -
AGMT: agmatinase | agmatinium(2+) + H2O -> Putrescine + Urea | cytosol | 3.5.3.11 | ECP030526011_RS15870 | -
PTRCTA: Putrescine Transaminase | 2-Oxoglutarate + Putrescine -> 4-Aminobutanal + L-glutamate | cytosol | 2.6.1.29 | ECP030526011_RS16660 | -
AST: Arginine succinyltransferase | L-arginine + Succinyl-CoA -> CoA + H+ + N2-Succinyl-L-arginine | cytosol | 2.3.1.109 | ECP030526011_RS09470 | -
SADH: Succinylarginine dihydrolase | 2 H2O + 2 H+ + N2-Succinyl-L-arginine -> CO2 + 2 Ammonium + N2-Succinyl-L-ornithine | cytosol | 2.6.1.69 | ECP030526011_RS09460 | -
SOTA: Succinylornithine transaminase | 2-Oxoglutarate + N2-Succinyl-L-ornithine -> L-glutamate + N2-Succinyl-L-glutamate 5-semialdehyde | cytosol | 2.6.1.81 | ECP030526011_RS09475 | -
SGSAD: Succinylglutamic semialdehyde dehydrogenase | H2O + NAD+ + N2-Succinyl-L-glutamate 5-semialdehyde -> 2 H+ + NADH + N2-Succinyl-L-glutamate | cytosol | 1.2.1.71 | ECP030526011_RS09465 | -
SGDS: Succinylglutamate desuccinylase | H2O + N2-Succinyl-L-glutamate -> L-glutamate + Succinate | cytosol | 3.5.1.96 | ECP030526011_RS09455 | -
CBMK: Carbamate kinase | ATP + CO2 + Ammonium -> ADP + Carbamoyl phosphate + 2 H+ | cytosol | - | ECP030526011_RS02115 or ECP030526011_RS03135 | -
EHGLAT: L-Erythro-4-Hydroxyglutamate:2-Oxoglutarate Aminotransferase | 2-Oxoglutarate + erythro-4-hydroxy-L-glutamate(1-) -> 4-hydroxy-2-oxoglutarate(2-) + L-glutamate | cytosol | 2.6.1.1 | ECP030526011_RS05210 | -
DDPGA: 2-dehydro-3-deoxy-phosphogluconate aldolase | 4-hydroxy-2-oxoglutarate(2-) <-> glyoxylate + Pyruvate | cytosol | 4.1.2.14 | ECP030526011_RS10050 and ECP030526011_RS10050 | -
GGGABADr: gamma-glutamyl-gamma aminobutyric acid dehydrogenase | gamma-glutamyl-gamma-butyraldehyde + H2O + NADP+ <-> gamma-glutamyl-gamma aminobutyric acid + 2 H+ + NADPH | cytosol | 1.2.1.- | ECP030526011_RS07405 | -
GGGABARr: Gamma-glutamyl-gamma aminobutyric acid dehydrogenase, NAD | gamma-glutamyl-gamma-butyraldehyde + H2O + NAD+ <-> gamma-glutamyl-gamma aminobutyric acid + 2 H+ + NADH | cytosol | 1.2.1.- | ECP030526011_RS07405 | -
MTAN: methylthioadenosine nucleosidase | 5-Methylthioadenosine + H2O -> 5-Methylthio-D-ribose + Adenine | cytosol | 3.2.2.16 | ECP030526011_RS00760 and ECP030526011_RS00760 | -
P5CRyr: L-ProlineNADP+ 5-oxidoreductase | NADP+ + L-proline <-> 1-Pyrroline-5-carboxylate + 2 H+ + NADPH | cytosol | 1.5.1.2 | ECP030526011_RS02445 | -
PRO1x: L-ProlineNAD+ 5-Oxidoreductase | NAD+ + L-proline -> 1-Pyrroline-5-carboxylate + 2 H+ + NADH | cytosol | 1.5.1.2, 1.5.99.8 | ECP030526011_RS02445 | -
PROD2: Proline Dehydrogenase | FAD + L-proline -> 1-Pyrroline-5-carboxylate + FADH2 + H+ | cytosol | 1.5.-.-, 1.5.99.8 | ECP030526011_RS05665 | -
PROD3: Proline dehydrogenase (trans-4-Hydroxy-L-proline) | trans-4-hydroxy-L-proline + FAD <-> L-1-Pyrroline-3-hydroxy-5-carboxylate + FADH2 + H+ | cytosol | 1.5.99.8 | ECP030526011_RS05665 | -
GSPMDA: Glutathionylspermidine amidase | Glutathionylspermidine + H2O -> Reduced glutathione + Spermidine | cytosol | 3.5.1.78 | ECP030526011_RS16210 | -
GSPMDS: Glutathionylspermidine synthetase | ATP + Reduced glutathione + Spermidine -> ADP + Glutathionylspermidine + H+ + phosphate | cytosol | 6.3.1.8 | ECP030526011_RS16210 | -
SPMDAT1: Spermidine acetyltransferase | Acetyl-CoA + Spermidine -> N(1)-acetylspermidinium(2+) + CoA + H+ | cytosol | 2.3.1.57 | ECP030526011_RS08610 | -
SPMDAT2: Spermidine acetyltransferase (N8) | Acetyl-CoA + Spermidine -> CoA + H+ + N(8)-acetylspermidinium(2+) | cytosol | 2.3.1.57, 2.6.1.29 | ECP030526011_RS08610 | -

Genes: ECP030526011_RS21230, ECP030526011_RS08280, 1116085.3.4246_7.peg, ECP030526011_RS00560, ECP030526011_RS15870, ECP030526011_RS03980, ECP030526011_RS03985, ECP030526011_RS01210, ECP030526011_RS22120, ECP030526011_RS15875, ECP030526011_RS09470, ECP030526011_RS02115, ECP030526011_RS03135, ECP030526011_RS10050, ECP030526011_RS05210, ECP030526011_RS01530, ECP030526011_RS07405, 1116085.3.305.peg, ECP030526011_RS16210, ECP030526011_RS00760, 1116085.3.4245.peg, ECP030526011_RS02445, ECP030526011_RS05665, ECP030526011_RS16660, ECP030526011_RS09460, ECP030526011_RS09455, ECP030526011_RS09465, ECP030526011_RS09475, ECP030526011_RS08610